Biosynthesis of cofactors - Bacillus safensis (part 1 of 2)
KEGG pathway bsaf01240
Organism: Bacillus safensis (Prokaryotes > Bacteria > Bacilli > Bacillus)
Genes are placed on KEGG's reference pathway by orthology. The organism may not use every step.
Class: Pathway map

Menaquinone biosynthesis, chorismate (+ polyprenyl-PP) => menaquinol (module M00116, complete in this genome):
(1) Chorismate <=> Isochorismate (R01717, EC 5.4.4.2). Catalysed by menaquinone-specific isochorismate synthase: BSL056_15310.
(2) Isochorismate => 2-Succinyl-5-enolpyruvyl-6-hydroxy-3-cyclohexene-1-carboxylate. Isochorismate + 2-Oxoglutarate <=> 2-Succinyl-5-enolpyruvyl-6-hydroxy-3-cyclohexene-1-carboxylate + CO2 (R08165, EC 2.2.1.9). Catalysed by 2-succinyl-5-enolpyruvyl-6-hydroxy-3-cyclohexene-1-carboxylate synthase: BSL056_15305.
(3) 2-Succinyl-5-enolpyruvyl-6-hydroxy-3-cyclohexene-1-carboxylate => (1R,6R)-6-Hydroxy-2-succinylcyclohexa-2,4-diene-1-carboxylate. 2-Succinyl-5-enolpyruvyl-6-hydroxy-3-cyclohexene-1-carboxylate <=> (1R,6R)-6-Hydroxy-2-succinylcyclohexa-2,4-diene-1-carboxylate + Pyruvate (R08166, EC 4.2.99.20). Catalysed by 2-succinyl-6-hydroxy-2,4-cyclohexadiene-1-carboxylate synthase: BSL056_15300.
(4) (1R,6R)-6-Hydroxy-2-succinylcyclohexa-2,4-diene-1-carboxylate => 2-Succinylbenzoate. 2-Succinylbenzoate + H2O <=> (1R,6R)-6-Hydroxy-2-succinylcyclohexa-2,4-diene-1-carboxylate (R04031, EC 4.2.1.113). Catalysed by o-succinylbenzoate synthase: BSL056_15285.
(5) 2-Succinylbenzoate => 2-Succinylbenzoyl-CoA. ATP + 2-Succinylbenzoate + CoA <=> AMP + Diphosphate + 2-Succinylbenzoyl-CoA (R04030, EC 6.2.1.26). Catalysed by o-succinylbenzoate---CoA ligase: BSL056_15290.
(6) 2-Succinylbenzoyl-CoA => 1,4-Dihydroxy-2-naphthoyl-CoA. 2-Succinylbenzoyl-CoA <=> 1,4-Dihydroxy-2-naphthoyl-CoA + H2O (R07263, EC 4.1.3.36). Catalysed by naphthoate synthase: BSL056_15295.
(7) 1,4-Dihydroxy-2-naphthoyl-CoA => 1,4-Dihydroxy-2-naphthoate. 1,4-Dihydroxy-2-naphthoyl-CoA + H2O <=> 1,4-Dihydroxy-2-naphthoate + CoA (R07262, EC 3.1.2.28). Catalysed by 1,4-dihydroxy-2-naphthoyl-CoA hydrolase: BSL056_16005.
(8) 1,4-Dihydroxy-2-naphthoate + all-trans-Polyprenyl diphosphate => Demethylmenaquinol. all-trans-Polyprenyl diphosphate + 1,4-Dihydroxy-2-naphthoate <=> Demethylmenaquinol + Diphosphate + CO2 (R10757, EC 2.5.1.74). Catalysed by 1,4-dihydroxy-2-naphthoate polyprenyltransferase: BSL056_15315.
(9) Demethylmenaquinol => Menaquinol. Demethylmenaquinol + S-Adenosyl-L-methionine <=> Menaquinol + S-Adenosyl-L-homocysteine (R09736, EC 2.1.1.163). Catalysed by demethylmenaquinone methyltransferase / 2-methoxy-6-polyprenyl-1,4-benzoquinol methylase: BSL056_11215.

Heme biosynthesis, bacteria, glutamyl-tRNA => coproporphyrin III => heme (module M00926, complete in this genome):
(1) L-Glutamyl-tRNA(Glu) => (S)-4-Amino-5-oxopentanoate. L-Glutamyl-tRNA(Glu) + NADPH + H+ <=> (S)-4-Amino-5-oxopentanoate + tRNA(Glu) + NADP+ (R04109, EC 1.2.1.70). Catalysed by glutamyl-tRNA reductase: BSL056_13725.
(2) (S)-4-Amino-5-oxopentanoate => 5-Aminolevulinate. 5-Aminolevulinate <=> (S)-4-Amino-5-oxopentanoate (R02272, EC 5.4.3.8). Catalysed by glutamate-1-semialdehyde 2,1-aminomutase: BSL056_04270, BSL056_13700.
(3) 5-Aminolevulinate => Porphobilinogen. 2 5-Aminolevulinate <=> Porphobilinogen + 2 H2O (R00036, EC 4.2.1.24). Catalysed by porphobilinogen synthase: BSL056_13705.
(4) Porphobilinogen => Hydroxymethylbilane. 4 Porphobilinogen + H2O <=> Hydroxymethylbilane + 4 Ammonia (R00084, EC 2.5.1.61). Catalysed by hydroxymethylbilane synthase: BSL056_13715.
(5) Hydroxymethylbilane => Uroporphyrinogen III. Hydroxymethylbilane <=> Uroporphyrinogen III + H2O (R03165, EC 4.2.1.75). Catalysed by uroporphyrinogen-III synthase: BSL056_10165, BSL056_13710.
(6) Uroporphyrinogen III => Coproporphyrinogen III. Uroporphyrinogen III <=> Coproporphyrinogen III + 4 CO2 (R03197, EC 4.1.1.37). Catalysed by uroporphyrinogen decarboxylase: BSL056_05085.
(7) Coproporphyrinogen III => Coproporphyrin III. Coproporphyrinogen III + 3 Oxygen <=> Coproporphyrin III + 3 Hydrogen peroxide (R04178, EC 1.3.3.15). Catalysed by protoporphyrinogen/coproporphyrinogen III oxidase: BSL056_05095.
(8) Coproporphyrin III => Fe-coproporphyrin III. Fe-coproporphyrin III + 2 H+ <=> Coproporphyrin III + Fe2+ (R11329, EC 4.99.1.9). Catalysed by protoporphyrin/coproporphyrin ferrochelatase: BSL056_05090.
(9) Fe-coproporphyrin III => Heme. Fe-coproporphyrin III + 2 Hydrogen peroxide <=> Heme + 2 CO2 + 4 H2O (R11522, EC 1.3.98.5). Catalysed by hydrogen peroxide-dependent heme synthase: BSL056_18685.

Thiamine biosynthesis, prokaryotes, AIR (+ DXP/glycine) => TMP/TPP (module M00895, complete in this genome):
(1) Sulfur-carrier protein => Adenylyl-[sulfur-carrier protein]. Sulfur-carrier protein + ATP <=> Adenylyl-[sulfur-carrier protein] + Diphosphate (R07459, EC 2.7.7.73). Catalysed by sulfur carrier protein ThiS adenylyltransferase: BSL056_05775.
(2) Adenylyl-[sulfur-carrier protein] => Thiocarboxy-[sulfur-carrier protein]. [Enzyme]-S-sulfanylcysteine + Adenylyl-[sulfur-carrier protein] + Reduced acceptor <=> AMP + Thiocarboxy-[sulfur-carrier protein] + [Enzyme]-cysteine + Acceptor (R07461, EC 2.8.1.4). Catalysed by tRNA uracil 4-sulfurtransferase: BSL056_14710.
(3) New starting compound: Glycine => Iminoglycine. Glycine + Oxygen <=> Iminoglycine + Hydrogen peroxide (R07463, EC 1.4.3.19). Catalysed by glycine oxidase: BSL056_05760.
(4) 1-Deoxy-D-xylulose 5-phosphate + Iminoglycine + Thiocarboxy-[sulfur-carrier protein] => 2-[(2R,5Z)-2-Carboxy-4-methylthiazol-5(2H)-ylidene]ethyl phosphate. 1-Deoxy-D-xylulose 5-phosphate + Iminoglycine + Thiocarboxy-[sulfur-carrier protein] <=> 2-[(2R,5Z)-2-Carboxy-4-methylthiazol-5(2H)-ylidene]ethyl phosphate + Sulfur-carrier protein + 2 H2O (R10247, EC 2.8.1.10). Catalysed by thiazole synthase: BSL056_05770.
(5) 2-[(2R,5Z)-2-Carboxy-4-methylthiazol-5(2H)-ylidene]ethyl phosphate <=> 2-(2-Carboxy-4-methylthiazol-5-yl)ethyl phosphate (R09977, EC 5.3.99.10). Catalysed by thiazole tautomerase (transcriptional regulator TenI): BSL056_05755.
(6) New starting compound: Aminoimidazole ribotide => 4-Amino-2-methyl-5-(phosphooxymethyl)pyrimidine. Aminoimidazole ribotide + S-Adenosyl-L-methionine <=> 4-Amino-2-methyl-5-(phosphooxymethyl)pyrimidine + 5'-Deoxyadenosine + L-Methionine + Formate + CO (R03472, EC 4.1.99.17). Catalysed by phosphomethylpyrimidine synthase: BSL056_13270.
(7) 4-Amino-2-methyl-5-(phosphooxymethyl)pyrimidine => 4-Amino-5-hydroxymethyl-2-methylpyrimidine diphosphate. ATP + 4-Amino-2-methyl-5-(phosphooxymethyl)pyrimidine <=> ADP + 4-Amino-5-hydroxymethyl-2-methylpyrimidine diphosphate (R04509, EC 2.7.4.7). Catalysed by hydroxymethylpyrimidine/phosphomethylpyrimidine kinase: BSL056_05780.
(8) 4-Amino-5-hydroxymethyl-2-methylpyrimidine diphosphate + 2-(2-Carboxy-4-methylthiazol-5-yl)ethyl phosphate => Thiamin monophosphate. 4-Amino-5-hydroxymethyl-2-methylpyrimidine diphosphate + 2-(2-Carboxy-4-methylthiazol-5-yl)ethyl phosphate <=> Thiamin monophosphate + Diphosphate + CO2 (R10712, EC 2.5.1.3). Catalysed by thiamine-phosphate pyrophosphorylase: BSL056_19010.
(9) Thiamin monophosphate => Thiamin diphosphate. ATP + Thiamin monophosphate <=> ADP + Thiamin diphosphate (R00617, EC 2.7.4.16). Catalysed by thiamine-monophosphate kinase: BSL056_02885.

Siroheme biosynthesis, glutamyl-tRNA => siroheme (module M00846, complete in this genome):
(1) L-Glutamyl-tRNA(Glu) => (S)-4-Amino-5-oxopentanoate. Reaction R04109 (BSL056_13725), as in step 1 of module M00926.
(2) (S)-4-Amino-5-oxopentanoate => 5-Aminolevulinate. Reaction R02272 (BSL056_04270, BSL056_13700), as in step 2 of module M00926.
(3) 5-Aminolevulinate => Porphobilinogen. Reaction R00036 (BSL056_13705), as in step 3 of module M00926.
(4) Porphobilinogen => Hydroxymethylbilane. Reaction R00084 (BSL056_13715), as in step 4 of module M00926.
(5) Hydroxymethylbilane => Uroporphyrinogen III. Reaction R03165 (BSL056_10165, BSL056_13710), as in step 5 of module M00926.
(6) Uroporphyrinogen III => Precorrin 2. 2 S-Adenosyl-L-methionine + Uroporphyrinogen III <=> 2 S-Adenosyl-L-homocysteine + Precorrin 2 (R03194, EC 2.1.1.107). Catalysed by uroporphyrin-III C-methyltransferase: BSL056_07595.
(7) Precorrin 2 => Sirohydrochlorin. Precorrin 2 + NAD+ <=> Sirohydrochlorin + NADH + H+ (R03947, EC 1.3.1.76). Catalysed by precorrin-2 dehydrogenase: BSL056_07605.
(8) Sirohydrochlorin => Siroheme. Siroheme + 2 H+ <=> Fe2+ + Sirohydrochlorin (R02864, EC 4.99.1.4). Catalysed by sirohydrochlorin ferrochelatase: BSL056_07600.

Tetrahydrofolate biosynthesis, GTP => THF (module M00126, complete in this genome):
(1) GTP => Formamidopyrimidine nucleoside triphosphate. GTP + H2O <=> Formamidopyrimidine nucleoside triphosphate (R00428, EC 3.5.4.16). Catalysed by GTP cyclohydrolase IA: BSL056_11230; GTP cyclohydrolase IB: BSL056_03605.
(2) Formamidopyrimidine nucleoside triphosphate => 2,5-Diaminopyrimidine nucleoside triphosphate. Formamidopyrimidine nucleoside triphosphate + H2O <=> 2,5-Diaminopyrimidine nucleoside triphosphate + Formate (R05046, EC 3.5.4.16). Catalysed by GTP cyclohydrolase IA: BSL056_11230; GTP cyclohydrolase IB: BSL056_03605.
(3) 2,5-Diaminopyrimidine nucleoside triphosphate <=> 2,5-Diamino-6-(5'-triphosphoryl-3',4'-trihydroxy-2'-oxopentyl)-amino-4-oxopyrimidine (R05048, EC 3.5.4.16). Catalysed by GTP cyclohydrolase IA: BSL056_11230; GTP cyclohydrolase IB: BSL056_03605.
(4) 2,5-Diamino-6-(5'-triphosphoryl-3',4'-trihydroxy-2'-oxopentyl)-amino-4-oxopyrimidine => 7,8-Dihydroneopterin 3'-triphosphate. 7,8-Dihydroneopterin 3'-triphosphate + H2O <=> 2,5-Diamino-6-(5'-triphosphoryl-3',4'-trihydroxy-2'-oxopentyl)-amino-4-oxopyrimidine (R04639, EC 3.5.4.16). Catalysed by GTP cyclohydrolase IA: BSL056_11230; GTP cyclohydrolase IB: BSL056_03605.
(5) 7,8-Dihydroneopterin 3'-triphosphate => Dihydroneopterin phosphate. Reaction R04638. No gene is listed for this step.
(6) Dihydroneopterin phosphate => 7,8-Dihydroneopterin. Reaction R04621. No gene is listed for this step.
* Alternative to steps 5-6: 7,8-Dihydroneopterin 3'-triphosphate => 7,8-Dihydroneopterin. 7,8-Dihydroneopterin 3'-triphosphate + 3 H2O <=> 7,8-Dihydroneopterin + 3 Orthophosphate (R04620, EC 3.1.3.1). Catalysed by alkaline phosphatase: BSL056_04755.
(7) 7,8-Dihydroneopterin => 6-(Hydroxymethyl)-7,8-dihydropterin. 7,8-Dihydroneopterin <=> Glycolaldehyde + 6-(Hydroxymethyl)-7,8-dihydropterin (R03504, EC 4.1.2.25). Catalysed by 7,8-dihydroneopterin aldolase/epimerase/oxygenase: BSL056_00475.
(8) 6-(Hydroxymethyl)-7,8-dihydropterin => 6-Hydroxymethyl-7,8-dihydropterin diphosphate. ATP + 6-(Hydroxymethyl)-7,8-dihydropterin <=> AMP + 6-Hydroxymethyl-7,8-dihydropterin diphosphate (R03503, EC 2.7.6.3). Catalysed by 2-amino-4-hydroxy-6-hydroxymethyldihydropteridine diphosphokinase: BSL056_00480.
(9) From the product of step 7: 6-(Hydroxymethyl)-7,8-dihydropterin => Dihydropteroate. 6-(Hydroxymethyl)-7,8-dihydropterin + 4-Aminobenzoate <=> Dihydropteroate + H2O (R03066, EC 2.5.1.15). Catalysed by dihydropteroate synthase: BSL056_00470.
(10) From the product of step 8: 6-Hydroxymethyl-7,8-dihydropterin diphosphate => Dihydropteroate. 6-Hydroxymethyl-7,8-dihydropterin diphosphate + 4-Aminobenzoate <=> Diphosphate + Dihydropteroate (R03067, EC 2.5.1.15). Catalysed by dihydropteroate synthase: BSL056_00470.
(11) Dihydropteroate => Dihydrofolate. ATP + Dihydropteroate + L-Glutamate <=> ADP + Orthophosphate + Dihydrofolate (R02237, EC 6.3.2.12, 6.3.2.17). Catalysed by dihydrofolate synthase / folylpolyglutamate synthase: BSL056_13675.
(12) Dihydrofolate <=> Tetrahydrofolate. Tetrahydrofolate + NAD+ <=> Dihydrofolate + NADH + H+ (R00936, EC 1.5.1.3). Catalysed by dihydrofolate reductase: BSL056_10760. Alternatively: Tetrahydrofolate + NADP+ <=> Dihydrofolate + NADPH + H+ (R00939, EC 1.5.1.3). Catalysed by dihydrofolate reductase: BSL056_10760.

Pyrimidine ribonucleotide biosynthesis, UMP => UDP/UTP,CDP/CTP (module M00052, complete in this genome):
(1) UMP <=> UDP. ATP + UMP <=> ADP + UDP (R00158, EC 2.7.4.22). Catalysed by uridylate kinase: BSL056_08045.
(2) UDP <=> UTP. ATP + UDP <=> ADP + UTP (R00156, EC 2.7.4.6). Catalysed by nucleoside-diphosphate kinase: BSL056_11205.
(3) UTP => CTP. ATP + UTP + Ammonia <=> ADP + Orthophosphate + CTP (R00571, EC 6.3.4.2). Catalysed by CTP synthase: BSL056_18450. Alternatively: ATP + UTP + L-Glutamine + H2O <=> ADP + Orthophosphate + CTP + L-Glutamate (R00573, EC 6.3.4.2). Catalysed by CTP synthase: BSL056_18450.
(4) CTP <=> CDP. ATP + CDP <=> ADP + CTP (R00570, EC 2.7.4.6). Catalysed by nucleoside-diphosphate kinase: BSL056_11205.

NAD biosynthesis, aspartate => quinolinate => NAD (module M00115, complete in this genome):
(1) L-Aspartate => Iminoaspartate. L-Aspartate + Oxygen <=> Iminoaspartate + Hydrogen peroxide (R00481, EC 1.4.3.16). Catalysed by L-aspartate oxidase: BSL056_13300.
(2) Iminoaspartate => Quinolinate. Quinolinate + 2 H2O + Orthophosphate <=> Iminoaspartate + Glycerone phosphate (R04292, EC 2.5.1.72). Catalysed by quinolinate synthase: BSL056_13290.
(3) Quinolinate => Nicotinate D-ribonucleotide. Nicotinate D-ribonucleotide + Diphosphate + CO2 <=> Quinolinate + 5-Phospho-alpha-D-ribose 1-diphosphate (R03348, EC 2.4.2.19). Catalysed by nicotinate-nucleotide pyrophosphorylase (carboxylating): BSL056_13295.
(4) Nicotinate D-ribonucleotide => Deamino-NAD+. ATP + Nicotinate D-ribonucleotide <=> Diphosphate + Deamino-NAD+ (R03005, EC 2.7.7.18). Catalysed by nicotinate-nucleotide adenylyltransferase: BSL056_12680.
(5) Deamino-NAD+ => NAD+. ATP + Deamino-NAD+ + Ammonia <=> AMP + Diphosphate + NAD+ (R00189, EC 6.3.1.5). Catalysed by NAD+ synthase: BSL056_01740.

Pantothenate biosynthesis, valine/L-aspartate => pantothenate (module M00119, complete in this genome):
(1) L-Valine <=> 3-Methyl-2-oxobutanoic acid. L-Valine + 2-Oxoglutarate <=> 3-Methyl-2-oxobutanoic acid + L-Glutamate (R01214, EC 2.6.1.42). Catalysed by branched-chain amino acid aminotransferase: BSL056_13800, BSL056_19090.
(2) 3-Methyl-2-oxobutanoic acid => 2-Dehydropantoate. 5,10-Methylenetetrahydrofolate + 3-Methyl-2-oxobutanoic acid + H2O <=> Tetrahydrofolate + 2-Dehydropantoate (R01226, EC 2.1.2.11). Catalysed by 3-methyl-2-oxobutanoate hydroxymethyltransferase: BSL056_11055.
(3) 2-Dehydropantoate => (R)-Pantoate. (R)-Pantoate + NADP+ <=> 2-Dehydropantoate + NADPH + H+ (R02472, EC 1.1.1.169). Catalysed by 2-dehydropantoate 2-reductase: BSL056_07310.
(4) New starting compound: L-Aspartate => beta-Alanine. L-Aspartate <=> beta-Alanine + CO2 (R00489, EC 4.1.1.11). Catalysed by aspartate 1-decarboxylase: BSL056_11045.
(5) (R)-Pantoate + beta-Alanine => Pantothenate. ATP + (R)-Pantoate + beta-Alanine <=> AMP + Diphosphate + Pantothenate (R02473, EC 6.3.2.1). Catalysed by pantoate--beta-alanine ligase: BSL056_11050.

Coenzyme A biosynthesis, pantothenate => CoA (module M00120, complete in this genome):
(1) Pantothenate => D-4'-Phosphopantothenate. ATP + Pantothenate <=> ADP + D-4'-Phosphopantothenate (R03018, EC 2.7.1.33). Catalysed by type I pantothenate kinase: BSL056_11715; type III pantothenate kinase: BSL056_00435.
(2) D-4'-Phosphopantothenate => (R)-4'-Phosphopantothenoyl-L-cysteine. CTP + D-4'-Phosphopantothenate + L-Cysteine <=> CMP + Diphosphate + (R)-4'-Phosphopantothenoyl-L-cysteine (R04231, EC 6.3.2.5). Catalysed by phosphopantothenoylcysteine decarboxylase / phosphopantothenate---cysteine ligase: BSL056_07640.
(3) (R)-4'-Phosphopantothenoyl-L-cysteine => Pantetheine 4'-phosphate. (R)-4'-Phosphopantothenoyl-L-cysteine <=> Pantetheine 4'-phosphate + CO2 (R03269, EC 4.1.1.36). Catalysed by phosphopantothenoylcysteine decarboxylase / phosphopantothenate---cysteine ligase: BSL056_07640.
(4) Pantetheine 4'-phosphate => Dephospho-CoA. ATP + Pantetheine 4'-phosphate <=> Diphosphate + Dephospho-CoA (R03035, EC 2.7.7.3). Catalysed by pantetheine-phosphate adenylyltransferase: BSL056_07260.
(5) Dephospho-CoA => CoA. ATP + Dephospho-CoA <=> ADP + CoA (R00130, EC 2.7.1.24). Catalysed by dephospho-CoA kinase: BSL056_14450.

Molybdenum cofactor biosynthesis, GTP => molybdenum cofactor (module M00880, complete in this genome):
(1) GTP => (8S)-3',8-Cyclo-7,8-dihydroguanosine 5'-triphosphate. GTP + S-Adenosyl-L-methionine + Reduced acceptor <=> (8S)-3',8-Cyclo-7,8-dihydroguanosine 5'-triphosphate + 5'-Deoxyadenosine + L-Methionine + Acceptor (R09394, EC 4.1.99.22). Catalysed by GTP 3',8-cyclase: BSL056_18230.
(2) (8S)-3',8-Cyclo-7,8-dihydroguanosine 5'-triphosphate => Precursor Z. (8S)-3',8-Cyclo-7,8-dihydroguanosine 5'-triphosphate + H2O <=> Precursor Z + Diphosphate (R11372, EC 4.6.1.17). Catalysed by cyclic pyranopterin monophosphate synthase: BSL056_02915.
(3) Precursor Z => Molybdopterin. Precursor Z + 2 Thiocarboxy-[sulfur-carrier protein] <=> Molybdopterin + 2 Sulfur-carrier protein (R09395, EC 2.8.1.12). Catalysed by molybdopterin synthase catalytic subunit: BSL056_06905.
(4) Molybdopterin => Adenylated molybdopterin. ATP + Molybdopterin <=> Diphosphate + Adenylated molybdopterin (R09726, EC 2.7.7.75). Catalysed by molybdopterin adenylyltransferase: BSL056_14600.
(5) Adenylated molybdopterin => Molybdoenzyme molybdenum cofactor. Adenylated molybdopterin + Molybdate <=> Molybdoenzyme molybdenum cofactor + AMP + H2O (R09735, EC 2.10.1.1). Catalysed by molybdopterin molybdotransferase: BSL056_06895.

Adenine ribonucleotide biosynthesis, IMP => ADP,ATP (module M00049, complete in this genome):
(1) IMP => N6-(1,2-Dicarboxyethyl)-AMP. GTP + IMP + L-Aspartate <=> GDP + Orthophosphate + N6-(1,2-Dicarboxyethyl)-AMP (R01135, EC 6.3.4.4). Catalysed by adenylosuccinate synthase: BSL056_20040.
(2) N6-(1,2-Dicarboxyethyl)-AMP => AMP. N6-(1,2-Dicarboxyethyl)-AMP <=> Fumarate + AMP (R01083, EC 4.3.2.2). Catalysed by adenylosuccinate lyase: BSL056_03165.
(3) AMP => ADP. ATP + AMP <=> 2 ADP (R00127, EC 2.7.4.3). Catalysed by adenylate kinase: BSL056_00845.
(4) ADP => ATP. ATP + NDP <=> ADP + Nucleoside triphosphate (R00331, EC 2.7.4.6). Catalysed by nucleoside-diphosphate kinase: BSL056_11205.

C1-unit interconversion, prokaryotes (module M00140, complete in this genome):
(1) Tetrahydrofolate => 5,10-Methylenetetrahydrofolate. 5,10-Methylenetetrahydrofolate + Glycine + H2O <=> Tetrahydrofolate + L-Serine (R00945, EC 2.1.2.1). Catalysed by glycine hydroxymethyltransferase: BSL056_18335.
(2) 5,10-Methylenetetrahydrofolate <=> 5,10-Methenyltetrahydrofolate. 5,10-Methylenetetrahydrofolate + NADP+ <=> 5,10-Methenyltetrahydrofolate + NADPH (R01220, EC 1.5.1.5). Catalysed by methylenetetrahydrofolate dehydrogenase (NADP+) / methenyltetrahydrofolate cyclohydrolase: BSL056_12005.
(3) 5,10-Methenyltetrahydrofolate <=> 10-Formyltetrahydrofolate. 5,10-Methenyltetrahydrofolate + H2O <=> 10-Formyltetrahydrofolate + H+ (R01655, EC 3.5.4.9). Catalysed by methylenetetrahydrofolate dehydrogenase (NADP+) / methenyltetrahydrofolate cyclohydrolase: BSL056_12005.
(4) 10-Formyltetrahydrofolate => Tetrahydrofolate. Tetrahydrofolate + Formate + ATP <=> ADP + Orthophosphate + 10-Formyltetrahydrofolate (R00943, EC 6.3.4.3). Catalysed by formate--tetrahydrofolate ligase: BSL056_10810.

Lipoic acid biosynthesis, animals and bacteria, octanoyl-ACP => dihydrolipoyl-H => dihydrolipoyl-E2 (module M00883, complete in this genome):
(1) Octanoyl-[acp] => [Glycine cleavage system H]-N6-octanoyl-L-lysine. Octanoyl-[acp] + Glycine cleavage system H <=> [Glycine cleavage system H]-N6-octanoyl-L-lysine + Acyl-carrier protein (R12428, EC 2.3.1.181). Catalysed by lipoyl(octanoyl) transferase: BSL056_12115.
